# Microbial metabolism in diverse environments - Streptomyces broussonetiae (part 2 of 2)
KEGG pathway sbro01120
Organism: Streptomyces broussonetiae (Prokaryotes > Bacteria > Actinomycetota > Streptomyces)
Genes are placed on KEGG's reference pathway by orthology. The organism may not use every step.
Only part of this genome's gene assignments is listed here.

[Further reactions]
Uroporphyrinogen III <=> Precorrin 2. 2 S-Adenosyl-L-methionine + Uroporphyrinogen III <=> 2 S-Adenosyl-L-homocysteine + Precorrin 2 (R03194, EC 2.1.1.107). Catalysed by uroporphyrin-III C-methyltransferase / precorrin-2 dehydrogenase / sirohydrochlorin ferrochelatase: cobA (GQF42_10370); uroporphyrinogen III methyltransferase / synthase: GQF42_25120.
Precorrin 2 <=> Sirohydrochlorin. Precorrin 2 + NAD+ <=> Sirohydrochlorin + NADH + H+ (R03947, EC 1.3.1.76). Catalysed by uroporphyrin-III C-methyltransferase / precorrin-2 dehydrogenase / sirohydrochlorin ferrochelatase: cobA.
D-Fructose 6-phosphate <=> D-Fructose 1,6-bisphosphate. Diphosphate + D-Fructose 6-phosphate <=> Orthophosphate + D-Fructose 1,6-bisphosphate (R00764, EC 2.7.1.90). Catalysed by ATP-dependent phosphofructokinase / diphosphate-dependent phosphofructokinase: GQF42_08520, GQF42_13580, GQF42_29660.
Hydrogen sulfide + O-Acetyl-L-serine <=> Acetate + L-Cysteine. O-Acetyl-L-serine + Hydrogen sulfide <=> L-Cysteine + Acetate (R00897, EC 2.5.1.47). Catalysed by cysteine synthase: GQF42_06850.
L-Serine <=> 5,10-Methylenetetrahydromethanopterin. L-Serine + 5,6,7,8-Tetrahydromethanopterin <=> 5,10-Methylenetetrahydromethanopterin + Glycine + H2O (R09099, EC 2.1.2.1). Catalysed by glycine hydroxymethyltransferase: GQF42_41655.
2-Phospho-D-glycerate <=> 3-Phospho-D-glycerate (R01518, EC 5.4.2.11). Catalysed by 2,3-bisphosphoglycerate-dependent phosphoglycerate mutase: GQF42_21200.
Homogentisate <=> 4-Maleylacetoacetate. Homogentisate + Oxygen <=> 4-Maleylacetoacetate (R02519, EC 1.13.11.5). Catalysed by homogentisate 1,2-dioxygenase: GQF42_11305.
Benzene-1,2,4-triol <=> 2-Maleylacetate. Benzene-1,2,4-triol + Oxygen <=> 2-Maleylacetate (R03891, EC 1.13.11.37). Catalysed by hydroxyquinol 1,2-dioxygenase: GQF42_40810.
Benzene-1,2,4-triol <=> 3-Hydroxy-cis,cis-muconate. Benzene-1,2,4-triol + Oxygen <=> 3-Hydroxy-cis,cis-muconate (R04061, EC 1.13.11.37). Catalysed by hydroxyquinol 1,2-dioxygenase: GQF42_40810.
Maleylpyruvate <=> 3-Fumarylpyruvate (R03868, EC 5.2.1.4). Catalysed by maleylpyruvate isomerase: GQF42_02715, GQF42_12635.
4-Hydroxybenzoate <=> Phenol. 4-Hydroxybenzoate <=> Phenol + CO2 (R01238, EC 4.1.1.61). Catalysed by flavin prenyltransferase: GQF42_01315, GQF42_01330, GQF42_01340, GQF42_25410, GQF42_40260.
3,4-Dihydroxybenzoate <=> 3-Carboxy-cis,cis-muconate. 3,4-Dihydroxybenzoate + Oxygen <=> 3-Carboxy-cis,cis-muconate (R01631, EC 1.13.11.3). Catalysed by protocatechuate 3,4-dioxygenase, alpha subunit: pcaG (GQF42_37355); protocatechuate 3,4-dioxygenase, beta subunit: pcaH (GQF42_37360).
Formate <=> CO2. Formate + NAD+ <=> H+ + CO2 + NADH (R00519, EC 1.17.1.9). Catalysed by formate dehydrogenase subunit gamma: GQF42_11125.
4-Hydroxybenzoate <=> 3,4-Dihydroxybenzoate. 4-Hydroxybenzoate + Oxygen + NADPH + H+ <=> 3,4-Dihydroxybenzoate + NADP+ + H2O (R01298, EC 1.14.13.2). Catalysed by p-hydroxybenzoate 3-monooxygenase: GQF42_09035, GQF42_19145, GQF42_36910.
S-(Hydroxymethyl)glutathione <=> S-Formylglutathione. S-(Hydroxymethyl)glutathione + NAD+ <=> S-Formylglutathione + NADH + H+ (R06983, EC 1.1.1.284). Catalysed by S-(hydroxymethyl)glutathione dehydrogenase / alcohol dehydrogenase: GQF42_11260, GQF42_14510.
Formaldehyde <=> 5,10-Methylenetetrahydromethanopterin. 5,6,7,8-Tetrahydromethanopterin + Formaldehyde <=> 5,10-Methylenetetrahydromethanopterin + H2O (R08058, EC 4.2.1.147). Catalysed by 5,6,7,8-tetrahydromethanopterin hydro-lyase: fae (GQF42_39910).
3-Hydroxybenzaldehyde <=> 3-Hydroxybenzoate. 3-Hydroxybenzaldehyde + NAD+ + H2O <=> 3-Hydroxybenzoate + NADH + H+ (R07667, EC 1.2.1.28). Catalysed by benzaldehyde dehydrogenase (NAD): GQF42_04390.
4-Hydroxybenzaldehyde <=> 4-Hydroxybenzoate. 4-Hydroxybenzaldehyde + NAD+ + H2O <=> 4-Hydroxybenzoate + NADH + H+ (R01293, EC 1.2.1.28). Catalysed by benzaldehyde dehydrogenase (NAD): GQF42_04390.
Ectoine <=> 5-Hydroxyectoine. Ectoine + 2-Oxoglutarate + Oxygen <=> 5-Hydroxyectoine + Succinate + CO2 (R08050, EC 1.14.11.55). Catalysed by ectoine hydroxylase: thpD (GQF42_12190).
3-Hydroxypimeloyl-CoA <=> 3-Oxopimeloyl-CoA. 3-Hydroxypimeloyl-CoA + NAD+ <=> 3-Oxopimeloyl-CoA + NADH + H+ (R05305, EC 1.1.1.35). Catalysed by 3-hydroxyacyl-CoA dehydrogenase / enoyl-CoA hydratase / 3-hydroxybutyryl-CoA epimerase: GQF42_37475.
3-Oxopimeloyl-CoA <=> Glutaryl-CoA. 3-Oxopimeloyl-CoA + CoA <=> Glutaryl-CoA + Acetyl-CoA (R05586, EC 2.3.1.16). Catalysed by acetyl-CoA acyltransferase: GQF42_13060, GQF42_14685, GQF42_09160, GQF42_14545, GQF42_32610.
Urate <=> 5-Hydroxyisourate. Urate + Oxygen + H2O <=> 5-Hydroxyisourate + Hydrogen peroxide (R02106, EC 1.7.3.3). Catalysed by urate oxidase: pucL (GQF42_33475).
5-Hydroxyisourate <=> 5-Hydroxy-2-oxo-4-ureido-2,5-dihydro-1H-imidazole-5-carboxylate. 5-Hydroxyisourate + H2O <=> 5-Hydroxy-2-oxo-4-ureido-2,5-dihydro-1H-imidazole-5-carboxylate (R06601, EC 3.5.2.17). Catalysed by 5-hydroxyisourate hydrolase: uraH (GQF42_33470).
(S)-Allantoin <=> Allantoate. (S)-Allantoin + H2O <=> Allantoate (R02425, EC 3.5.2.5). Catalysed by allantoinase: allB (GQF42_33600).
Allantoate <=> (S)-Ureidoglycolate + Urea. Allantoate + H2O <=> (S)-Ureidoglycolate + Urea (R02422, EC 3.5.3.4). Catalysed by allantoicase: alc (GQF42_33605).
Urea <=> HCO3- + Ammonia. Urea + 2 H2O <=> HCO3- + 2 Ammonia (R13420, EC 3.5.1.5). Catalysed by urease subunit alpha: GQF42_08590, GQF42_30360; urease subunit beta: GQF42_08595; urease subunit gamma: GQF42_08600; urease subunit gamma/beta: ureA (GQF42_30355).
Ammonia <=> L-Glutamine. ATP + L-Glutamate + Ammonia <=> ADP + Orthophosphate + L-Glutamine (R00253, EC 6.3.1.2). Catalysed by glutamine synthetase: GQF42_10725, glnA (GQF42_13995), GQF42_14065, GQF42_14195, GQF42_37800.
1,3,7-Trimethyluric acid <=> 3,6,8-Trimethylallantoin. 1,3,7-Trimethyluric acid + Oxygen + 2 H2O <=> 3,6,8-Trimethylallantoin + CO2 + Hydrogen peroxide (R07981, EC 1.7.3.3). Catalysed by urate oxidase: pucL.
3-Oxoadipate <=> 2-Maleylacetate. 3-Oxoadipate + NAD+ <=> 2-Maleylacetate + NADH + H+ (R02988, EC 1.3.1.32). Catalysed by maleylacetate reductase: GQF42_40805.
3-Oxoadipate <=> 2-Maleylacetate. 3-Oxoadipate + NADP+ <=> 2-Maleylacetate + NADPH + H+ (R02989, EC 1.3.1.32). Catalysed by maleylacetate reductase: GQF42_40805.
Anthranilate <=> Anthraniloyl-CoA. ATP + Anthranilate + CoA <=> AMP + Diphosphate + Anthraniloyl-CoA (R00982, EC 6.2.1.32). Catalysed by 2-aminobenzoate-CoA ligase: GQF42_32410.
Thiosulfate <=> Sulfite. Thiosulfate + Cyanide ion <=> Sulfite + Thiocyanate (R01931, EC 2.8.1.1). Catalysed by thiosulfate/3-mercaptopyruvate sulfurtransferase: GQF42_21515.
Parapyruvate <=> Pyruvate. Parapyruvate <=> 2 Pyruvate (R00008, EC 4.1.3.17). Catalysed by 4-hydroxy-4-methyl-2-oxoglutarate aldolase: GQF42_21375.
D-Glucose 1-phosphate <=> UDP-glucose. UTP + D-Glucose 1-phosphate <=> Diphosphate + UDP-glucose (R00289, EC 2.7.7.9). Catalysed by UTP--glucose-1-phosphate uridylyltransferase: galU (GQF42_09120), galU (GQF42_19700).
4-Carboxy-4-hydroxy-2-oxoadipate <=> Pyruvate + Oxaloacetate. 4-Carboxy-4-hydroxy-2-oxoadipate <=> Oxaloacetate + Pyruvate (R00350, EC 4.1.3.17). Catalysed by 4-hydroxy-4-methyl-2-oxoglutarate aldolase: GQF42_21375.
Ethanol <=> Acetaldehyde. Ethanol + NADP+ <=> Acetaldehyde + NADPH + H+ (R00746, EC 1.1.1.2). Catalysed by alcohol dehydrogenase (NADP+): GQF42_27255.
Ethanol <=> Acetaldehyde. Ethanol + NAD+ <=> Acetaldehyde + NADH + H+ (R00754, EC 1.1.1.1). Catalysed by alcohol dehydrogenase: GQF42_32205; S-(hydroxymethyl)glutathione dehydrogenase / alcohol dehydrogenase: GQF42_11260, GQF42_14510; alcohol dehydrogenase, propanol-preferring: GQF42_33955, GQF42_36045, GQF42_36955, GQF42_40340, GQF42_41360.
D-Fructose 1-phosphate <=> Glycerone phosphate. D-Fructose 1-phosphate <=> Glycerone phosphate + D-Glyceraldehyde (R02568, EC 4.1.2.13). Catalysed by fructose-bisphosphate aldolase, class II: GQF42_06935.
alpha-D-Glucose <=> beta-D-Glucose (R01602, EC 5.1.3.3). Catalysed by aldose 1-epimerase: GQF42_14955, GQF42_15035, GQF42_23905.
beta-D-Glucose <=> beta-D-Glucose 6-phosphate. ATP + beta-D-Glucose <=> ADP + beta-D-Glucose 6-phosphate (R01600, EC 2.7.1.2). Catalysed by glucokinase: GQF42_07035, GQF42_13625, GQF42_20970, GQF42_33675.
beta-D-Glucose <=> beta-D-Glucose 6-phosphate. Polyphosphate + beta-D-Glucose <=> Polyphosphate + beta-D-Glucose 6-phosphate (R02187, EC 2.7.1.63). Catalysed by polyphosphate glucokinase: GQF42_27745.
alpha-D-Glucose <=> alpha-D-Glucose 6-phosphate. ATP + alpha-D-Glucose <=> ADP + alpha-D-Glucose 6-phosphate (R01786, EC 2.7.1.2). Catalysed by glucokinase: GQF42_07035, GQF42_13625, GQF42_20970, GQF42_33675.
alpha-D-Glucose <=> alpha-D-Glucose 6-phosphate. Polyphosphate + alpha-D-Glucose <=> Polyphosphate + alpha-D-Glucose 6-phosphate (R02189, EC 2.7.1.63). Catalysed by polyphosphate glucokinase: GQF42_27745.
D-Glucose 1-phosphate <=> alpha-D-Glucose 6-phosphate (R00959, EC 5.4.2.2). Catalysed by phosphoglucomutase: GQF42_05240.
Butanoyl-CoA <=> Crotonoyl-CoA. Butanoyl-CoA + NADP+ <=> Crotonoyl-CoA + NADPH + H+ (R09738, EC 1.3.1.86). Catalysed by crotonyl-CoA reductase: ccrA (GQF42_34505).
myo-Inositol <=> 2,4,6/3,5-Pentahydroxycyclohexanone. myo-Inositol + NAD+ <=> 2,4,6/3,5-Pentahydroxycyclohexanone + NADH + H+ (R01183, EC 1.1.1.18). Catalysed by myo-inositol 2-dehydrogenase / D-chiro-inositol 1-dehydrogenase: GQF42_06145.
3D-3,5/4-Trihydroxycyclohexane-1,2-dione <=> 5-Deoxy-D-glucuronate. 3D-3,5/4-Trihydroxycyclohexane-1,2-dione + H2O <=> 5-Deoxy-D-glucuronate (R08603, EC 3.7.1.22). Catalysed by 3D-(3,5/4)-trihydroxycyclohexane-1,2-dione acylhydrolase (decyclizing): iolD (GQF42_17280).
5-Deoxy-D-glucuronate <=> 2-Deoxy-5-keto-D-gluconic acid (R08503, EC 5.3.1.30). Catalysed by 5-deoxy-glucuronate isomerase: iolB (GQF42_17285).
2-Deoxy-5-keto-D-gluconic acid <=> 2-Deoxy-5-keto-D-gluconic acid 6-phosphate. 2-Deoxy-5-keto-D-gluconic acid + ATP <=> 2-Deoxy-5-keto-D-gluconic acid 6-phosphate + ADP (R05661, EC 2.7.1.92). Catalysed by 5-dehydro-2-deoxygluconokinase: iolC (GQF42_17295).
Cholesterol <=> Cholest-4-en-3-one. Cholesterol + Oxygen <=> Cholest-4-en-3-one + Hydrogen peroxide (R01459, EC 1.1.3.6). Catalysed by cholesterol oxidase: GQF42_13655, GQF42_26490.
O-Phospho-L-homoserine <=> L-Threonine. O-Phospho-L-homoserine + H2O <=> L-Threonine + Orthophosphate (R01466, EC 4.2.3.1). Catalysed by threonine synthase: GQF42_29290.
3-[(3aS,4S,7aS)-7a-Methyl-1,5-dioxo-octahydro-1H-inden-4-yl]propanoate <=> 3-[(3aS,4S,7aS)-7a-Methyl-1,5-dioxo-octahydro-1H-inden-4-yl]propanoyl-CoA. ATP + 3-[(3aS,4S,7aS)-7a-Methyl-1,5-dioxo-octahydro-1H-inden-4-yl]propanoate + CoA <=> AMP + Diphosphate + 3-[(3aS,4S,7aS)-7a-Methyl-1,5-dioxo-octahydro-1H-inden-4-yl]propanoyl-CoA (R10769, EC 6.2.1.41). Catalysed by HIP---CoA ligase: GQF42_20345.
L-Rhamnose <=> L-Rhamnulose (R02437, EC 5.3.1.14). Catalysed by L-rhamnose isomerase / sugar isomerase: rhaI (GQF42_39050).
(S)-Lactate <=> Pyruvate. (S)-Lactate + NAD+ <=> Pyruvate + NADH + H+ (R00703, EC 1.1.1.27). Catalysed by L-lactate dehydrogenase: GQF42_44580.
(4R,7R)-4-Isopropenyl-7-methyl-2-oxo-oxepanone <=> (3R)-6-Hydroxy-3-isopropenyl-heptanoate. (4R,7R)-4-Isopropenyl-7-methyl-2-oxo-oxepanone + H2O <=> (3R)-6-Hydroxy-3-isopropenyl-heptanoate (R06390, EC 3.1.1.83). Catalysed by epsilon-lactone hydrolase: GQF42_02735, GQF42_35495, GQF42_42720.
epsilon-Caprolactone <=> 6-Hydroxyhexanoic acid. epsilon-Caprolactone + H2O <=> 6-Hydroxyhexanoic acid (R03751, EC 3.1.1.83). Catalysed by epsilon-lactone hydrolase: GQF42_02735, GQF42_35495, GQF42_42720.
meso-2,6-Diaminoheptanedioate <=> L-Lysine. meso-2,6-Diaminoheptanedioate <=> L-Lysine + CO2 (R00451, EC 4.1.1.20). Catalysed by diaminopimelate decarboxylase: lysA (GQF42_29280).
L-Fuculose 1-phosphate <=> (S)-Lactaldehyde + Glycerone phosphate. L-Fuculose 1-phosphate <=> Glycerone phosphate + (S)-Lactaldehyde (R02262, EC 4.1.2.17). Catalysed by L-fuculose-phosphate aldolase: GQF42_12045.
2-Carboxy-2,5-dihydro-5-oxofuran-2-acetate <=> 3-Carboxy-cis,cis-muconate (R03307, EC 5.5.1.2). Catalysed by 3-carboxy-cis,cis-muconate cycloisomerase: pcaB (GQF42_37350).
2-Carboxy-2,5-dihydro-5-oxofuran-2-acetate <=> 2-Oxo-2,3-dihydrofuran-5-acetate. 2-Carboxy-2,5-dihydro-5-oxofuran-2-acetate <=> 2-Oxo-2,3-dihydrofuran-5-acetate + CO2 (R03470, EC 4.1.1.44). Catalysed by 4-carboxymuconolactone decarboxylase: GQF42_10570; 3-oxoadipate enol-lactonase / 4-carboxymuconolactone decarboxylase: GQF42_34235, pcaD.
3-Hydroxy-3-(4-methylpent-3-en-1-yl)glutaryl-CoA <=> 7-Methyl-3-oxo-6-octenoyl-CoA. 3-Hydroxy-3-(4-methylpent-3-en-1-yl)glutaryl-CoA <=> 7-Methyl-3-oxo-6-octenoyl-CoA + Acetate (R08090, EC 4.1.3.4). Catalysed by hydroxymethylglutaryl-CoA lyase: GQF42_17575.
7-Methyl-3-oxo-6-octenoyl-CoA <=> 5-Methylhex-4-enoyl-CoA + Acetyl-CoA. 7-Methyl-3-oxo-6-octenoyl-CoA + CoA <=> 5-Methylhex-4-enoyl-CoA + Acetyl-CoA (R08091, EC 2.3.1.16). Catalysed by acetyl-CoA acyltransferase: GQF42_13060, GQF42_14685, GQF42_09160, GQF42_14545, GQF42_32610.
(2E)-5-Methylhexa-2,4-dienoyl-CoA <=> 3-Hydroxy-5-methylhex-4-enoyl-CoA. (2E)-5-Methylhexa-2,4-dienoyl-CoA + H2O <=> 3-Hydroxy-5-methylhex-4-enoyl-CoA (R08093, EC 4.2.1.17). Catalysed by enoyl-CoA hydratase: GQF42_29850; 3-hydroxyacyl-CoA dehydrogenase / enoyl-CoA hydratase / 3-hydroxybutyryl-CoA epimerase: GQF42_37475.
3-Hydroxy-5-methylhex-4-enoyl-CoA <=> 5-Methyl-3-oxo-4-hexenoyl-CoA. 3-Hydroxy-5-methylhex-4-enoyl-CoA + NAD+ <=> 5-Methyl-3-oxo-4-hexenoyl-CoA + NADH + H+ (R08094, EC 1.1.1.35). Catalysed by 3-hydroxyacyl-CoA dehydrogenase / enoyl-CoA hydratase / 3-hydroxybutyryl-CoA epimerase: GQF42_37475.
5-Methyl-3-oxo-4-hexenoyl-CoA <=> 3-Methylcrotonyl-CoA. 5-Methyl-3-oxo-4-hexenoyl-CoA + CoA <=> 3-Methylcrotonyl-CoA + Acetyl-CoA (R08095, EC 2.3.1.16). Catalysed by acetyl-CoA acyltransferase: GQF42_13060, GQF42_14685, GQF42_09160, GQF42_14545, GQF42_32610.
2-Chloromaleylacetate <=> 2-Maleylacetate. 2-Chloromaleylacetate + NADH <=> 2-Maleylacetate + NAD+ + Cl- (R05355, EC 1.3.1.32). Catalysed by maleylacetate reductase: GQF42_40805.
O-Phospho-L-serine <=> 3-Phosphonooxypyruvate. O-Phospho-L-serine + 2-Oxoglutarate <=> 3-Phosphonooxypyruvate + L-Glutamate (R04173, EC 2.6.1.52). Catalysed by phosphoserine aminotransferase: serC (GQF42_20680).
2-Bromomaleylacetate <=> 2-Maleylacetate. 2-Bromomaleylacetate + NADH + H+ <=> 2-Maleylacetate + NAD+ + Bromide (R07781, EC 1.3.1.32). Catalysed by maleylacetate reductase: GQF42_40805.
2,3,4,5-Tetrahydrodipicolinate <=> N-Succinyl-2-L-amino-6-oxoheptanedioate. Succinyl-CoA + 2,3,4,5-Tetrahydrodipicolinate + H2O <=> CoA + N-Succinyl-2-L-amino-6-oxoheptanedioate (R04365, EC 2.3.1.117). Catalysed by 2,3,4,5-tetrahydropyridine-2,6-dicarboxylate N-succinyltransferase: dapD (GQF42_12400).
N-Succinyl-LL-2,6-diaminoheptanedioate <=> N-Succinyl-2-L-amino-6-oxoheptanedioate. N-Succinyl-LL-2,6-diaminoheptanedioate + 2-Oxoglutarate <=> N-Succinyl-2-L-amino-6-oxoheptanedioate + L-Glutamate (R04475, EC 2.6.1.17). Catalysed by acetylornithine/N-succinyldiaminopimelate aminotransferase: GQF42_10535; N-succinyldiaminopimelate aminotransferase: GQF42_23880.
Parathion <=> Paraoxon. Parathion + [Reduced NADPH---hemoprotein reductase] + Oxygen <=> Paraoxon + [Oxidized NADPH---hemoprotein reductase] + Sulfur + H2O (R05259, EC 1.14.14.1). Catalysed by cytochrome P450 / NADPH-cytochrome P450 reductase: GQF42_33910, GQF42_35155, GQF42_39140.
Chloroacetaldehyde <=> Chloroacetic acid. Chloroacetaldehyde + NAD+ + H2O <=> Chloroacetic acid + NADH + H+ (R05286, EC 1.2.1.3). Catalysed by aldehyde dehydrogenase (NAD+): GQF42_06015, GQF42_11265, GQF42_14605, GQF42_24630, GQF42_27110.
trans-3-Chloro-2-propene-1-ol <=> trans-3-Chloroallyl aldehyde. trans-3-Chloro-2-propene-1-ol + NAD+ <=> trans-3-Chloroallyl aldehyde + NADH + H+ (R05233, EC 1.1.1.1). Catalysed by alcohol dehydrogenase: GQF42_32205; S-(hydroxymethyl)glutathione dehydrogenase / alcohol dehydrogenase: GQF42_11260, GQF42_14510; alcohol dehydrogenase, propanol-preferring: GQF42_33955, GQF42_36045, GQF42_36955, GQF42_40340, GQF42_41360.
trans-3-Chloroallyl aldehyde <=> trans-3-Chloroacrylic acid. trans-3-Chloroallyl aldehyde + H2O <=> trans-3-Chloroacrylic acid + 2 H+ (R05237, EC 1.2.1.3). Catalysed by aldehyde dehydrogenase (NAD+): GQF42_06015, GQF42_11265, GQF42_14605, GQF42_24630, GQF42_27110.
cis-3-Chloro-2-propene-1-ol <=> cis-3-Chloroallyl aldehyde. cis-3-Chloro-2-propene-1-ol + NAD+ <=> cis-3-Chloroallyl aldehyde + NADH + H+ (R05234, EC 1.1.1.1). Catalysed by alcohol dehydrogenase: GQF42_32205; S-(hydroxymethyl)glutathione dehydrogenase / alcohol dehydrogenase: GQF42_11260, GQF42_14510; alcohol dehydrogenase, propanol-preferring: GQF42_33955, GQF42_36045, GQF42_36955, GQF42_40340, GQF42_41360.
cis-3-Chloroallyl aldehyde <=> cis-3-Chloroacrylic acid. cis-3-Chloroallyl aldehyde + H2O <=> cis-3-Chloroacrylic acid + 2 H+ (R05238, EC 1.2.1.3). Catalysed by aldehyde dehydrogenase (NAD+): GQF42_06015, GQF42_11265, GQF42_14605, GQF42_24630, GQF42_27110.
4-Hydroxyphthalate <=> 3-Hydroxybenzoate. 4-Hydroxyphthalate <=> 3-Hydroxybenzoate + CO2 (R05375, EC 4.1.1.55). Catalysed by 4,5-dihydroxyphthalate decarboxylase: GQF42_03145.
Benzoylacetyl-CoA <=> Benzoyl-CoA. Benzoylacetyl-CoA + CoA <=> Benzoyl-CoA + Acetyl-CoA (R05506, EC 2.3.1.16). Catalysed by acetyl-CoA acyltransferase: GQF42_13060, GQF42_14685, GQF42_09160, GQF42_14545, GQF42_32610.
Phenylpropanoate <=> cis-3-(Carboxy-ethyl)-3,5-cyclo-hexadiene-1,2-diol. Phenylpropanoate + Oxygen + NADH + H+ <=> cis-3-(Carboxy-ethyl)-3,5-cyclo-hexadiene-1,2-diol + NAD+ (R06782, EC 1.14.12.19). Catalysed by 3-phenylpropionate/trans-cinnamate dioxygenase ferredoxin reductase component: GQF42_13520, GQF42_15320.
Urea-1-carboxylate <=> CO2. Urea-1-carboxylate + H2O <=> 2 CO2 + 2 Ammonia (R00005, EC 3.5.1.54). Catalysed by allophanate hydrolase: GQF42_35925.
(4S,7R)-4-Isopropenyl-7-methyl-2-oxo-oxepanone <=> (3S)-6-Hydroxy-3-isopropenyl-heptanoate. (4S,7R)-4-Isopropenyl-7-methyl-2-oxo-oxepanone + H2O <=> (3S)-6-Hydroxy-3-isopropenyl-heptanoate (R06392, EC 3.1.1.83). Catalysed by epsilon-lactone hydrolase: GQF42_02735, GQF42_35495, GQF42_42720.
2,5-Dichloro-4-oxohex-2-enedioate <=> 2-Chloro-3-oxoadipate. 2,5-Dichloro-4-oxohex-2-enedioate + 2 NADH + 2 H+ <=> 2-Chloro-3-oxoadipate + Hydrochloric acid + 2 NAD+ (R06848, EC 1.3.1.32). Catalysed by maleylacetate reductase: GQF42_40805.
1-Hydroxymethylnaphthalene <=> 1-Naphthaldehyde. 1-Hydroxymethylnaphthalene + NAD+ <=> 1-Naphthaldehyde + NADH + H+ (R06917, EC 1.1.1.1). Catalysed by alcohol dehydrogenase: GQF42_32205; S-(hydroxymethyl)glutathione dehydrogenase / alcohol dehydrogenase: GQF42_11260, GQF42_14510; alcohol dehydrogenase, propanol-preferring: GQF42_33955, GQF42_36045, GQF42_36955, GQF42_40340, GQF42_41360.
(2-Naphthyl)methanol <=> 2-Naphthaldehyde. (2-Naphthyl)methanol + NAD+ <=> 2-Naphthaldehyde + NADH + H+ (R06927, EC 1.1.1.1). Catalysed by alcohol dehydrogenase: GQF42_32205; S-(hydroxymethyl)glutathione dehydrogenase / alcohol dehydrogenase: GQF42_11260, GQF42_14510; alcohol dehydrogenase, propanol-preferring: GQF42_33955, GQF42_36045, GQF42_36955, GQF42_40340, GQF42_41360.
2,4-Diamino-6-nitrotoluene <=> 2,4-Diamino-6-hydroxylaminotoluene (R08034, EC 1.12.99.6). Catalysed by hydrogenase small subunit: GQF42_03800.
L-Fucono-1,5-lactone <=> L-Fuconate. L-Fucono-1,5-lactone + H2O <=> L-Fuconate (R10689, EC 3.1.1.120). Catalysed by L-fucono-1,5-lactonase: GQF42_38670.
2,3,5-Trichloromaleylacetate <=> 2,4-Dichloro-3-oxoadipate. 2,3,5-Trichloromaleylacetate + 2 NADH + 2 H+ <=> 2,4-Dichloro-3-oxoadipate + 2 NAD+ + Hydrochloric acid (R09137, EC 1.3.1.32). Catalysed by maleylacetate reductase: GQF42_40805.
2,3,5-Trichloromaleylacetate <=> 2,4-Dichloro-3-oxoadipate. 2,3,5-Trichloromaleylacetate + 2 NADPH + 2 H+ <=> 2,4-Dichloro-3-oxoadipate + 2 NADP+ + Hydrochloric acid (R09138, EC 1.3.1.32). Catalysed by maleylacetate reductase: GQF42_40805.
2-Chloro-5-methylmaleylacetate <=> 5-Methylmaleylacetate. 2-Chloro-5-methylmaleylacetate + NADH + H+ <=> 5-Methylmaleylacetate + NAD+ + Hydrochloric acid (R09223, EC 1.3.1.32). Catalysed by maleylacetate reductase: GQF42_40805.
5-Methylmaleylacetate <=> 2-Methyl-3-oxoadipate. 5-Methylmaleylacetate + NADH + H+ <=> 2-Methyl-3-oxoadipate + NAD+ (R09224, EC 1.3.1.32). Catalysed by maleylacetate reductase: GQF42_40805.
1D-chiro-Inositol <=> 1-Keto-D-chiro-inositol. 1D-chiro-Inositol + NAD+ <=> 1-Keto-D-chiro-inositol + NADH + H+ (R09951, EC 1.1.1.369). Catalysed by myo-inositol 2-dehydrogenase / D-chiro-inositol 1-dehydrogenase: GQF42_06145.
3,24-Dioxocholest-4-en-26-oyl-CoA <=> 3-Oxochol-4-en-24-oyl-CoA. 3,24-Dioxocholest-4-en-26-oyl-CoA + CoA <=> 3-Oxochol-4-en-24-oyl-CoA + Propanoyl-CoA (R13467, EC 2.3.1.16). Catalysed by acetyl-CoA acyltransferase: GQF42_13060, GQF42_14685, GQF42_09160, GQF42_14545, GQF42_32610.
3,22-Dioxochol-4-en-24-oyl-CoA <=> 3-Oxopregnene-20-carboxyl-CoA. 3,22-Dioxochol-4-en-24-oyl-CoA + CoA <=> 3-Oxopregnene-20-carboxyl-CoA + Acetyl-CoA (R13471, EC 2.3.1.16). Catalysed by acetyl-CoA acyltransferase: GQF42_13060, GQF42_14685, GQF42_09160, GQF42_14545, GQF42_32610.
3-Oxo-4,17-pregnadiene-20-carboxyl-CoA <=> 17-Hydroxy-3-oxo-4-pregnene-20-carboxyl-CoA. 3-Oxo-4,17-pregnadiene-20-carboxyl-CoA + H2O <=> 17-Hydroxy-3-oxo-4-pregnene-20-carboxyl-CoA (R13473, EC 4.2.1.-). Catalysed by 3-oxo-4,17-pregnadiene-20-carboxyl-CoA hydratase beta subunit: GQF42_22370.
17-Hydroxy-3-oxo-4-pregnene-20-carboxyl-CoA <=> Androstenedione. 17-Hydroxy-3-oxo-4-pregnene-20-carboxyl-CoA <=> Androstenedione + Propanoyl-CoA (R13474, EC 4.1.3.-). Catalysed by 17-hydroxy-3-oxo-4-pregnene-20-carboxyl-CoA lyase: GQF42_22365.
3-[(3aS,4S,5R,7aS)-5-Hydroxy-7a-methyl-1-oxooctahydro-1H-inden-4-yl]-3-oxopropanoyl-CoA <=> (3aS,4S,5R,7aS)-5-Hydroxy-7a-methyl-1-oxooctahydro-1H-indene-4-carboxyl-CoA + Acetyl-CoA. 3-[(3aS,4S,5R,7aS)-5-Hydroxy-7a-methyl-1-oxooctahydro-1H-inden-4-yl]-3-oxopropanoyl-CoA + CoA <=> (3aS,4S,5R,7aS)-5-Hydroxy-7a-methyl-1-oxooctahydro-1H-indene-4-carboxyl-CoA + Acetyl-CoA (R13479, EC 2.3.1.16). Catalysed by acetyl-CoA acyltransferase: GQF42_13060, GQF42_14685, GQF42_09160, GQF42_14545, GQF42_32610.
(3R)-2-(2-carboxyethyl)-3-methyl-6-oxocyclohex-1-ene-1-carboxyl-CoA <=> 9-Carboxy-6-methyl-3,7-dioxononanoyl-CoA. (3R)-2-(2-carboxyethyl)-3-methyl-6-oxocyclohex-1-ene-1-carboxyl-CoA + H2O <=> 9-Carboxy-6-methyl-3,7-dioxononanoyl-CoA (R13482, EC 4.1.-.-). Catalysed by COCHEA-CoA hydrolase beta subunit: GQF42_13050.
9-Carboxy-6-methyl-3,7-dioxononanoyl-CoA <=> 7-Carboxy-4-methyl-5-oxoheptanoyl-CoA. 9-Carboxy-6-methyl-3,7-dioxononanoyl-CoA + CoA <=> 7-Carboxy-4-methyl-5-oxoheptanoyl-CoA + Acetyl-CoA (R13483, EC 2.3.1.16). Catalysed by acetyl-CoA acyltransferase: GQF42_13060, GQF42_14685, GQF42_09160, GQF42_14545, GQF42_32610.
Guanidine <=> Carboxyguanidine. ATP + Guanidine + HCO3- <=> ADP + Orthophosphate + Carboxyguanidine (R13626, EC 6.3.4.26). Catalysed by urea/guanidine carboxylase: uca (GQF42_35930).
Carboxyguanidine <=> Urea-1-carboxylate. Carboxyguanidine + H2O <=> Urea-1-carboxylate + Ammonia (R13628, EC 3.5.1.140). Catalysed by carboxyguanidine deiminase: GQF42_35940.

[Other genes on the map]
GQF42_37465: CoA transferase [K01796; EC 5.1.99.4]
sfnG (GQF42_02390): dimethylsulfone monooxygenase [K17228; EC 1.14.14.35]
GQF42_13075: acyl-CoA dehydrogenase [K28230; EC 1.3.99.-]

[Modules complete in this genome]
Ectoine biosynthesis, aspartate => ectoine (M00033)
Pentose phosphate pathway, non-oxidative phase, fructose-6P => ribose-5P (M00007)
Assimilatory sulfate reduction, sulfate => H2S (M00176)

[Related pathways]
Glycolysis / Gluconeogenesis; Citrate cycle (TCA cycle); Pentose phosphate pathway; Fructose and mannose metabolism; Ascorbate and aldarate metabolism; Purine metabolism; Glycine, serine and threonine metabolism; Lysine biosynthesis; Lysine degradation; Tyrosine metabolism; Phenylalanine metabolism; Chlorocyclohexane and chlorobenzene degradation; Benzoate degradation; Fluorobenzoate degradation; Inositol phosphate metabolism; Pyruvate metabolism; Dioxin degradation; Xylene degradation; Toluene degradation; Chloroalkane and chloroalkene degradation; Naphthalene degradation; Aminobenzoate degradation; Glyoxylate and dicarboxylate metabolism; Nitrotoluene degradation; Styrene degradation; Methane metabolism; Carbon fixation by Calvin cycle; Other carbon fixation pathways; Vitamin B6 metabolism; Nicotinate and nicotinamide metabolism; Atrazine degradation; Limonene degradation; Pinene, camphor and geraniol degradation; Nitrogen metabolism; Sulfur metabolism; Caprolactam degradation; Steroid degradation
